Gut microbiome atlas model msp_0593: Drug metabolism - other enzymes
Organism: Bacteroidales bacterium CIM:MAG 858 (metagenomic species pangenome msp_0593)
10 reactions.
The model file names no subsystems; reactions are grouped by the subsystem or pathway that their identifiers have in BiGG, VMH, KEGG or MetaCyc, so a group may be only a fragment of its pathway.

1. 5'-deoxy-5-fluorocytidine aminohydrolase, EC 3.5.4.5
   NH3 + Doxifluridine -> H2O + H+ + 5'-Deoxy-5-fluorocytidine  (cytosol)

2. 5-fluorouridine:phosphate alpha-D-ribosyltransferase, EC 2.4.2.3
   Ribose 1-phosphate + 5-FU <-> Phosphate + H+ + 5-Fluorouridine  (cytosol)

3. ATP:5-fluorouridine 5'-phosphotransferase, EC 2.7.1.48
   ATP + 5-Fluorouridine <-> ADP + 5-Fluorouridine monophosphate  (cytosol)

4. 5-fluorouridine monophosphate:diphosphate, EC 2.4.2.10
   PRPP + 5-FU -> PPi + 5-Fluorouridine monophosphate  (cytosol)

5. ATP:5-fluorodeoxyuridine 5'-phosphotransferase, EC 2.7.1.21
   ATP + Floxuridine -> ADP + 5-Fluorodeoxyuridine monophosphate  (cytosol)

6. 6-thioinosine 5'-monophosphate:diphosphate, EC 2.4.2.8
   PRPP + Mercaptopurine <-> PPi + 6-Thioinosine 5'-monophosphate  (cytosol)

7. 6-thioinosine 5'-monophosphate:NAD+ oxidoreductase, EC 1.1.1.205
   H2O + NAD + 6-Thioinosine 5'-monophosphate <-> NADH + H+ + 6-Thioxanthine 5'-monophosphate  (cytosol)

8. 6-methylthiopurine 5'-monophosphate ribonucleotide:diphosphate, EC 2.4.2.8
   PRPP + 6-Methylmercaptopurine -> PPi + 6-Methylthioinosine-5'-monophosphate  (cytosol)

9. 6-thioguanosine monophosphate:diphosphate, EC 2.4.2.8
   PRPP + Thioguanine <-> PPi + 6-Thioguanosine monophosphate  (cytosol)

10. 6-thioxanthine 5'-monophosphate:L-glutamine amido-ligase, EC 6.3.5.2
   PPi + AMP + L-Glutamate + H+ + 6-Thioguanosine monophosphate -> H2O + ATP + L-Glutamine + 6-Thioxanthine 5'-monophosphate  (cytosol)